One subsystem of AGORA2 uncultured Clostridium sp ERR1022385, a genome-scale metabolic model of uncultured Clostridium sp ERR1022385, version 2.01: 9 reactions and 14 genes.

- 2 Acetyl-CoA <=> Acetoacetyl-CoA + CoA in the cytosol. Acetyl Coenzyme A C-Acetyltransferase (EC 2.3.1.9), encoded by (uncultured_Clostridium_sp_ERR1022385.RAST.CDS.6694 or uncultured_Clostridium_sp_ERR1022385.RAST.CDS.494 or uncultured_Clostridium_sp_ERR1022385.RAST.CDS.3862) or (uncultured_Clostridium_sp_ERR1022385.RAST.CDS.6694 or uncultured_Clostridium_sp_ERR1022385.RAST.CDS.494 or uncultured_Clostridium_sp_ERR1022385.RAST.CDS.3862).
- chorismate + L-glutamine => anthranilate + L-glutamate + H+ + Pyruvate in the cytosol. anthranilate synthase (EC 4.1.3.27), encoded by uncultured_Clostridium_sp_ERR1022385.RAST.CDS.473.
- anthranilate + 5-Phospho-alpha-D-ribose 1-diphosphate => Diphosphate + N-(5-Phospho-D-ribosyl)anthranilate in the cytosol. anthranilate phosphoribosyltransferase (EC 2.4.2.18), encoded by uncultured_Clostridium_sp_ERR1022385.RAST.CDS.474 or uncultured_Clostridium_sp_ERR1022385.RAST.CDS.6006.
- N-(5-Phospho-D-ribosyl)anthranilate <=> 1-(2-Carboxyphenylamino)-1-deoxy-D-ribulose 5-phosphate in the cytosol. phosphoribosylanthranilate isomerase (EC 5.3.1.24), encoded by uncultured_Clostridium_sp_ERR1022385.RAST.CDS.476 or uncultured_Clostridium_sp_ERR1022385.RAST.CDS.6004.
- 1-(2-Carboxyphenylamino)-1-deoxy-D-ribulose 5-phosphate + H+ => C-(3-Indolyl)-glycerol 3-phosphate + CO2 + H2O in the cytosol. indole-3-glycerol-phosphate synthase (EC 4.1.1.48), encoded by uncultured_Clostridium_sp_ERR1022385.RAST.CDS.475 or uncultured_Clostridium_sp_ERR1022385.RAST.CDS.6005.
- C-(3-Indolyl)-glycerol 3-phosphate + L-serine => Glyceraldehyde 3-phosphate + H2O + L-tryptophan in the cytosol. tryptophan synthase (indoleglycerol phosphate) (EC 4.2.1.20), encoded by (uncultured_Clostridium_sp_ERR1022385.RAST.CDS.478 or uncultured_Clostridium_sp_ERR1022385.RAST.CDS.6002) and (uncultured_Clostridium_sp_ERR1022385.RAST.CDS.6003 or uncultured_Clostridium_sp_ERR1022385.RAST.CDS.477).
- C-(3-Indolyl)-glycerol 3-phosphate <=> Glyceraldehyde 3-phosphate + Indole in the cytosol. (1S,2R)-1-C-(indol-3-yl)glycerol 3-phosphate (EC 4.2.1.20), encoded by (uncultured_Clostridium_sp_ERR1022385.RAST.CDS.6002 or uncultured_Clostridium_sp_ERR1022385.RAST.CDS.478) and (uncultured_Clostridium_sp_ERR1022385.RAST.CDS.6003 or uncultured_Clostridium_sp_ERR1022385.RAST.CDS.477).
- Indole + L-serine => H2O + L-tryptophan in the cytosol. tryptophan synthase (indole) (EC 4.2.1.122, 4.2.1.20), encoded by (uncultured_Clostridium_sp_ERR1022385.RAST.CDS.6002 or uncultured_Clostridium_sp_ERR1022385.RAST.CDS.478) and (uncultured_Clostridium_sp_ERR1022385.RAST.CDS.6003 or uncultured_Clostridium_sp_ERR1022385.RAST.CDS.477).
- chorismate + Ammonium => anthranilate + H2O + H+ + Pyruvate in the cytosol. anthranilate synthase 2 (EC 4.1.3.27), encoded by uncultured_Clostridium_sp_ERR1022385.RAST.CDS.473.

Genes: uncultured_Clostridium_sp_ERR1022385.RAST.CDS.6694, uncultured_Clostridium_sp_ERR1022385.RAST.CDS.494, uncultured_Clostridium_sp_ERR1022385.RAST.CDS.3862, uncultured_Clostridium_sp_ERR1022385.RAST.CDS.474, uncultured_Clostridium_sp_ERR1022385.RAST.CDS.6006, uncultured_Clostridium_sp_ERR1022385.RAST.CDS.473, uncultured_Clostridium_sp_ERR1022385.RAST.CDS.475, uncultured_Clostridium_sp_ERR1022385.RAST.CDS.6005, uncultured_Clostridium_sp_ERR1022385.RAST.CDS.476, uncultured_Clostridium_sp_ERR1022385.RAST.CDS.6004, uncultured_Clostridium_sp_ERR1022385.RAST.CDS.478, uncultured_Clostridium_sp_ERR1022385.RAST.CDS.6002, uncultured_Clostridium_sp_ERR1022385.RAST.CDS.6003, uncultured_Clostridium_sp_ERR1022385.RAST.CDS.477

Subsystem: Tryptophan metabolism